SRR9274662.asm1 (Gibbons-Lab/2021_microbiome_course_data): Terpenoid backbone biosynthesis
Organism: an organism or community that the file does not name
4 reactions and 3 genes.
The model file names no subsystems; reactions are grouped by the subsystem or pathway that their identifiers have in BiGG, VMH, KEGG or MetaCyc, so a group may be only a fragment of its pathway.

1. Geranylgeranyltranstransferase (GGTT), EC 2.5.1.81
   Geranylgeranyl diphosphate + Isopentenyl diphosphate -> All trans Pentaprenyl diphosphate + Diphosphate  (cytosol)
   Genes: k141_105_25 or k141_78_48

2. Trans pentaprenyltranstransferase (PPTT), EC 2.5.1.-
   Isopentenyl diphosphate + All trans Pentaprenyl diphosphate -> All trans Hexaprenyl diphosphate + Diphosphate  (cytosol)
   Genes: k141_78_48

3. MECDPDH4E
   2-C-methyl-D-erythritol 2,4-cyclodiphosphate + Reduced ferredoxin + H+ <-> Oxidized ferredoxin + 1-hydroxy-2-methyl-2-(E)-butenyl 4-diphosphate + H2O  (cytosol)
   Genes: k141_82_114

4. 2C-methyl-D-erythritol 2,4 cyclodiphosphate dehydratase (MECDPDH_syn)
   2-C-methyl-D-erythritol 2,4-cyclodiphosphate + NADPH -> 1-hydroxy-2-methyl-2-(E)-butenyl 4-diphosphate + H2O + NADP+  (cytosol)
   Genes: k141_82_114